output (mishakula-group/BioEMMA_article): S-methyl-5'-thioadenosine degradation I
Organism: an organism or community that the file does not name
4 reactions and 1 gene.

- H2O + S-Adenosyl-homocysteine <=> Adenine + S-Ribosylhomocysteine in the cytosol. S-Adenosyl-L-homocysteine homocysteinylribohydrolase (EC 3.2.2.9), encoded by BJKHBEAE_01650.
- H2O + 5-Methylthioadenosine <=> Adenine + 5-Methylthio-D-ribose in the cytosol. Methylthioadenosine methylthioribohydrolase (EC 3.2.2.9), encoded by BJKHBEAE_01650.
- H2O + 5'-Deoxyadenosine <=> Adenine + 5'-deoxyribose in the cytosol. 5'-deoxyadenosine nuclosidase (EC 3.2.2.9), encoded by BJKHBEAE_01650.
- H2O + 5'-Deoxyadenosine <=> Adenine + 5-Deoxy-D-ribose in the cytosol. 5'-deoxyadenosine nuclosidase (EC 3.2.2.9), encoded by BJKHBEAE_01650.